One subsystem of SRR9220645.asm1 (Gibbons-Lab/2021_microbiome_course_data), a genome-scale metabolic model of an organism or community that the file does not name: 8 reactions and 14 genes.
The model file names no subsystems; reactions are grouped by the subsystem or pathway that their identifiers have in BiGG, VMH, KEGG or MetaCyc, so a group may be only a fragment of its pathway.

1. Glutaminase, EC 1.4.1.13, 1.4.7.1, 3.5.1.2, 3.5.1.38, 4.3.3.6, 6.3.4.2, 6.3.5.2, 6.3.5.4, 6.3.5.5
   L-Glutamine + H2O → L-Glutamate + Ammonium  (periplasm)
   Genes: k141_22_8

2. UDP N acetylglucosamine diphosphorylase, EC 2.7.7.23
   N-Acetyl-D-glucosamine 1-phosphate + H+ + UTP ⇌ Diphosphate + UDP-N-acetyl-D-galactosamine  (cytosol)
   Genes: k141_61_20

3. Glutamine synthetase, EC 6.3.1.2
   ATP + L-Glutamate + Ammonium → ADP + L-Glutamine + H+ + Phosphate  (cytosol)
   Genes: k141_81_8

4. Glutaminase, EC 1.4.1.13, 1.4.7.1, 3.5.1.2, 3.5.1.38, 4.3.3.6, 6.3.4.2, 6.3.5.2, 6.3.5.4, 6.3.5.5
   L-Glutamine + H2O → L-Glutamate + Ammonium  (cytosol)
   Genes: k141_122_50 or k141_141_13 or k141_155_23 or k141_226_27 or k141_22_8 or k141_29_8 or k141_29_9

5. Glutamate dehydrogenase  NAD, EC 1.4.1.2, 1.4.1.3, 1.4.1.4
   L-Glutamate + H2O + NAD+ ⇌ 2-Oxoglutarate + H+ + NADH + Ammonium  (cytosol)
   Genes: k141_178_2

6. Glutamate dehydrogenase (NADP), EC 1.4.1.13, 1.4.1.3, 1.4.1.4
   L-Glutamate + H2O + NADP+ ⇌ 2-Oxoglutarate + H+ + NADPH + Ammonium  (cytosol)
   Genes: k141_178_2

7. Glutamate synthase  NADH2, EC 1.4.1.14
   2-Oxoglutarate + L-Glutamine + H+ + NADH → 2 L-Glutamate + NAD+  (cytosol)
   Genes: k141_122_50 or k141_144_96 or k141_29_47

8. Glutamate synthase (NADPH), EC 1.4.1.13
   2-Oxoglutarate + L-Glutamine + H+ + NADPH → 2 L-Glutamate + NADP+  (cytosol)
   Genes: k141_122_50 or k141_127_16 or k141_128_57 or k141_144_96

Genes: k141_81_8, k141_178_2, k141_122_50, k141_141_13, k141_155_23, k141_226_27, k141_22_8, k141_29_8, k141_29_9, k141_144_96, k141_29_47, k141_127_16, k141_128_57, k141_61_20

Subsystem: Glutamate metabolism